One subsystem of minimal_trustworthy_baseline_v2_T0 (nk17111025-hub/ATCC23270-GEM), a genome-scale metabolic model of an organism or community that the file does not name: 43 reactions.
The model file names no subsystems; reactions are grouped by the subsystem or pathway that their identifiers have in BiGG, VMH, KEGG or MetaCyc, so a group may be only a fragment of its pathway.

- ATP + Cytidine -> H+ + ADP + CMP in the cytoplasm. cytidine kinase (ATP) (EC 2.7.1.213, 2.7.1.48), no gene assigned.
- H+ + H2O + Adenosine <-> Inosine + NH4 in the cytoplasm. Adenosine deaminase (EC 3.5.4.4), no gene assigned.
- ATP + Inosine <-> H+ + ADP + IMP in the cytoplasm. insosine kinase (EC 2.7.1.73), no gene assigned.
- H+ + H2O + Deoxyadenosine -> NH4 + Deoxyinosine in the cytoplasm. Deoxyadenosine deaminase (EC 3.5.4.4), no gene assigned.
- ATP + AMP <-> 2 ADP in the cytoplasm. Adenylate kinase (EC 2.7.4.3), no gene assigned.
- Pyrophosphate + AMP <-> Adenine + PRPP in the cytoplasm. adenine phosphoribosyltransferase (EC 2.4.2.7, 2.4.2.8), no gene assigned.
- Orthophosphate + Adenosine <-> Adenine + alpha-D-Ribose_1-phosphate in the cytoplasm. purine-nucleoside phosphorylase (Adenosine) (EC 2.4.2.1), no gene assigned.
- Orthophosphate + Guanosine <-> alpha-D-Ribose_1-phosphate + Guanine in the cytoplasm. guanosine phosphorylase (EC 2.4.2.1, 2.4.2.15), no gene assigned.
- H+ + H2O + Guanine -> NH4 + Xanthine in the cytoplasm. Guanine deaminase (EC 3.5.4.3), no gene assigned.
- PRPP + Xanthine -> Pyrophosphate + XMP in the cytoplasm. xanthine phosphoribosyltransferase (EC 2.4.2.22, 2.4.2.8), no gene assigned.
- H2O + NAD + Hypoxanthine <-> H+ + NADH + Xanthine in the cytoplasm. hypoxanthine dehydrogenase (EC 1.17.1.4), no gene assigned.
- H2O + NAD + Xanthine -> H+ + NADH + Urate in the cytoplasm. xanthine dehydrogenase (EC 1.17.1.4), no gene assigned.
- Pyrophosphate + GMP <-> PRPP + Guanine in the cytoplasm. guanine phosphoribosyltransferase (EC 2.4.2.22, 2.4.2.7, 2.4.2.8), no gene assigned.
- PRPP + Hypoxanthine -> Pyrophosphate + IMP in the cytoplasm. hypoxanthine phosphoribosyltransferase (Hypoxanthine) (EC 2.4.2.8), no gene assigned.
- Pyrophosphate + UMP <-> PRPP + Uracil in the cytoplasm. uracil phosphoribosyltransferase (EC 2.4.2.9), no gene assigned.
- H2O + AMP -> Adenine + D-Ribose_5-phosphate in the cytoplasm. AMP nucleosidase (EC 3.2.2.4), no gene assigned.
- H+ + H2O + Cytidine <-> NH4 + Uridine in the cytoplasm. cytidine deaminase (EC 3.5.4.5), no gene assigned.
- ATP + Uridine -> H+ + ADP + UMP in the cytoplasm. uridine kinase (ATP:Uridine) (EC 2.7.1.213, 2.7.1.48), no gene assigned.
- GTP + Uridine -> H+ + GDP + UMP in the cytoplasm. uridine kinase (GTP:Uridine) (EC 2.7.1.48), no gene assigned.
- H+ + H2O + Deoxycytidine -> NH4 + Deoxyuridine in the cytoplasm. deoxycytidine deaminase (EC 3.5.4.5), no gene assigned.
- ATP + dCMP <-> ADP + dCDP in the cytoplasm. cytidylate kinase (dCMP) (EC 2.7.4.13, 2.7.4.14, 2.7.4.25), no gene assigned.
- ATP + dCDP <-> ADP + dCTP in the cytoplasm. nucleoside-diphosphate kinase (ATP:dCDP) (EC 2.7.4.6), no gene assigned.
- H+ + H2O + dCTP -> NH4 + dUTP in the cytoplasm. dCTP deaminase (EC 3.5.4.13), no gene assigned.
- H2O + dUTP <-> H+ + Pyrophosphate + dUMP in the cytoplasm. dUTP diphosphatase (EC 3.6.1.-, 3.6.1.23, 3.6.1.9), no gene assigned.
- 5,10-Methylenetetrahydrofolate + dUMP <-> dTMP + Dihydrofolate in the cytoplasm. Thymidylate synthase (EC 2.1.1.45), no gene assigned.
- ATP + dTMP <-> ADP + dTDP in the cytoplasm. dTMP kinase (EC 2.7.4.12, 2.7.4.13, 2.7.4.9), no gene assigned.
- H+ + ATP + dTDP <-> ADP + dTTP in the cytoplasm. nucleoside-diphosphate kinase (ATP:dTDP) (EC 2.7.4.6), no gene assigned.
- ATP + dUDP <-> H+ + ADP + dUTP in the cytoplasm. nucleoside-diphosphate kinase (ATP:dUDP) (EC 2.7.4.6), no gene assigned.
- ATP + CMP <-> ADP + CDP in the cytoplasm. cytidylate kinase (CMP) (EC 2.7.4.14, 2.7.4.25), no gene assigned.
- ATP + CDP <-> ADP + CTP in the cytoplasm. nucleoside-diphosphate kinase (ATP:CDP) (EC 2.7.4.6), no gene assigned.
- CDP + Thioredoxin 1 disulfide -> H2O + dCDP + Thioredoxin_1 in the cytoplasm. ribonucleoside-diphosphate reductase (CDP) (EC 1.17.4.1), no gene assigned.
- H+ + H2O + Cytosine -> NH4 + Uracil in the cytoplasm. Cytosine deaminase (EC 3.5.4.1), no gene assigned.
- ATP + Guanosine <-> H+ + ADP + GMP in the cytoplasm. guanosine kinase (EC 2.7.1.73), no gene assigned.
- ATP + GMP <-> ADP + GDP in the cytoplasm. guanylate kinase (GMP:ATP) (EC 2.7.4.8), no gene assigned.
- ATP + GDP <-> ADP + GTP in the cytoplasm. nucleoside-diphosphate kinase (ATP:GDP) (EC 2.7.4.6), no gene assigned.
- ATP + UDP <-> ADP + UTP in the cytoplasm. nucleoside-diphosphate kinase (ATP:UDP) (EC 2.7.4.6), no gene assigned.
- ADP + Thioredoxin 1 disulfide -> H2O + Thioredoxin_1 + dADP in the cytoplasm. ribonucleoside-diphosphate reductase (ADP) (EC 1.17.4.1), no gene assigned.
- ATP + dADP <-> ADP + dATP in the cytoplasm. nucleoside-diphosphate kinase (ATP:dADP) (EC 2.7.4.6), no gene assigned.
- GDP + Thioredoxin 1 disulfide -> H2O + Thioredoxin_1 + dGDP in the cytoplasm. ribonucleoside-diphosphate reductase (GDP) (EC 1.17.4.1), no gene assigned.
- ATP + dGDP <-> ADP + dGTP in the cytoplasm. nucleoside-diphosphate kinase (ATP:dGDP) (EC 2.7.4.6), no gene assigned.
- H2O + dGTP -> Triphosphate + Deoxyguanosine in the cytoplasm. Nucleoside triphosphate tripolyhydrolase (EC 3.1.5.1), no gene assigned.
- H+ + UDP + Thioredoxin 1 disulfide -> H2O + Thioredoxin_1 + dUDP in the cytoplasm. ribonucleoside-diphosphate reductase (UDP) (EC 1.17.4.1), no gene assigned.
- GTP + Cytidine -> H+ + CMP + GDP in the cytoplasm. cytidine kinase (GTP) (EC 2.7.1.213, 2.7.1.48), no gene assigned.

Subsystem: Nucleotide Salvage Pathway